AGORA2 Streptococcus sanguinis SK49: Pyrimidine catabolism
Organism: Streptococcus sanguinis SK49
17 reactions and 25 genes.

reaction | equation | compartment | EC | gene rule | PMID
dCMP deaminase irreversible | dCMP + H2O + H+ → dUMP + Ammonium | cytosol | - | DQM63_RS07255 [WP_002895042.1] or HMPREF9380_RS06310 | -
5-Nucleotidase (dUMP) | dUMP + H2O → Deoxyuridine + phosphate | cytosol | 3.1.3.5, 3.1.3.89 | HMPREF9380_RS04965 | -
dCTP aminohydrolase (dUMP-forming) | dCTP + 2 H2O → dUMP + Ammonium + Diphosphate | cytosol | - | WP_002906685.1 or HMPREF9380_RS04085 | -
NAD dependent dihydoorotic acid dehydrogenase | (S)-dihydroorotate + NAD+ → H+ + NADH + Orotate | cytosol | - | 888808.3.1195_10.peg or 888808.3.1196_11.peg | -
Dihydropyrimidinase (5, 6-Dihydrouracil) | 5,6-dihydrouracil + H2O → N-carbamoyl-beta-alaninate + H+ | cytosol | 3.5.2.2 | HMPREF9380_RS09070 or HMPREF9380_RS05455 or HMPREF9380_RS07085 or HMPREF9380_RS05450 or HMPREF9380_RS05465 or HMPREF9380_RS06150 or HMPREF9380_RS09075 | -
DUTP Diphosphatase | dUTP + H2O → dUMP + H+ + Diphosphate | cytosol | 3.6.1.-, 3.6.1.23, 3.6.1.9 | (HMPREF9380_RS00250 or WP_004193900.1) or (WP_002902429.1 or HMPREF9380_RS01965) | -
5-Nucleotidase (UMP) | H2O + UMP → phosphate + Uridine | cytosol | 3.1.3.5 | HMPREF9380_RS04965 | -
Pyrimidine-Nucleoside Phosphorylase (Uracil) | phosphate + Uridine ⇌ alpha-D-Ribose 1-phosphate + uracil | cytosol | 2.4.2.2, 2.4.2.3 | (HMPREF9380_RS04075 or WP_002933930.1) or (HMPREF9380_RS01620 or HMPREF9380_RS08135) | -
pyrimidine nucleoside phosphorylase cytosine | cytosine + alpha-D-Ribose 1-phosphate ⇌ Cytidine + phosphate | cytosol | 2.4.2.2 | HMPREF9380_RS04075 or WP_002933930.1 | -
Cytidine Deaminase | Cytidine + H2O + H+ → Ammonium + Uridine | cytosol | 3.5.4.5 | (WP_002906685.1 or HMPREF9380_RS04085) or HMPREF9380_RS07360 | -
5-Nucleotidase (dCMP) | dCMP + H2O → Deoxycytidine + phosphate | cytosol | 3.1.3.5, 3.1.3.89 | HMPREF9380_RS04965 | -
Deoxycytidine Deaminase | Deoxycytidine + H2O + H+ → Deoxyuridine + Ammonium | cytosol | 3.5.4.5 | (WP_002906685.1 or HMPREF9380_RS04085) or HMPREF9380_RS07360 | -
5-Nucleotidase (CMP) | CMP + H2O → Cytidine + phosphate | cytosol | 3.1.3.5, 3.1.3.91 | HMPREF9380_RS04965 | -
5-Nucleotidase (dTMP) | dTMP + H2O → phosphate + Thymidine | cytosol | 3.1.3.35, 3.1.3.5, 3.1.3.89 | HMPREF9380_RS04965 | -
5, 6-Dihydrouracil:NAD+ Oxidoreductase | 5,6-dihydrouracil + NAD+ → H+ + NADH + uracil | cytosol | 1.3.1.1 | HMPREF9380_RS06110 or WP_002933218.1 | -
5, 6-Dihydrothymine:NAD+ Oxidoreductase | H+ + NADH + Thymine → 5,6-dihydrothymine + NAD+ | cytosol | 1.3.1.1 | WP_002933218.1 or HMPREF9380_RS06110 | -
Dihydropyrimidinase (Dihydrothymine) | 5,6-dihydrothymine + H2O → 3-Ureidoisobutyrate + H+ | cytosol | 3.5.2.2 | HMPREF9380_RS06150 or HMPREF9380_RS09075 or HMPREF9380_RS05465 or HMPREF9380_RS05450 or HMPREF9380_RS07085 or HMPREF9380_RS09070 or HMPREF9380_RS05455 | -